# Biosynthesis of cofactors - Micavibrio aeruginosavorus EPB
KEGG pathway man01240
Organism: Micavibrio aeruginosavorus EPB (Prokaryotes > Bacteria > Bdellovibrionota > Micavibrio)
Projected from a reference pathway through KEGG orthologs, so not all of it need apply to this organism.
Only part of this genome's gene assignments is listed here.
Class: Pathway map

Pyrimidine ribonucleotide biosynthesis, UMP => UDP/UTP,CDP/CTP (module M00052, complete in this genome)
1. UMP <=> UDP. ATP + UMP <=> ADP + UDP (R00158, EC 2.7.4.22). Catalysed by uridylate kinase: A11S_1269.
2. UDP <=> UTP. ATP + UDP <=> ADP + UTP (R00156, EC 2.7.4.6). Catalysed by nucleoside-diphosphate kinase: A11S_1883.
3. UTP => CTP. ATP + UTP + Ammonia <=> ADP + Orthophosphate + CTP (R00571, EC 6.3.4.2). Catalysed by CTP synthase: A11S_1245. Alternatively: ATP + UTP + L-Glutamine + H2O <=> ADP + Orthophosphate + CTP + L-Glutamate (R00573, EC 6.3.4.2). Catalysed by CTP synthase: A11S_1245.
4. CTP <=> CDP. ATP + CDP <=> ADP + CTP (R00570, EC 2.7.4.6). Catalysed by nucleoside-diphosphate kinase: A11S_1883.

Adenine ribonucleotide biosynthesis, IMP => ADP,ATP (module M00049, complete in this genome)
1. IMP => N6-(1,2-Dicarboxyethyl)-AMP. GTP + IMP + L-Aspartate <=> GDP + Orthophosphate + N6-(1,2-Dicarboxyethyl)-AMP (R01135, EC 6.3.4.4). Catalysed by adenylosuccinate synthase: A11S_507.
2. N6-(1,2-Dicarboxyethyl)-AMP => AMP. N6-(1,2-Dicarboxyethyl)-AMP <=> Fumarate + AMP (R01083, EC 4.3.2.2). Catalysed by adenylosuccinate lyase: A11S_1700.
3. AMP => ADP. ATP + AMP <=> 2 ADP (R00127, EC 2.7.4.3). Catalysed by adenylate kinase: A11S_2036.
4. ADP => ATP. ATP + NDP <=> ADP + Nucleoside triphosphate (R00331, EC 2.7.4.6). Catalysed by nucleoside-diphosphate kinase: A11S_1883.

Heme biosynthesis, plants and bacteria, glutamate => heme (module M00121, partly present)
1. L-Glutamate => L-Glutamyl-tRNA(Glu). Reaction R05578.
2. L-Glutamyl-tRNA(Glu) => (S)-4-Amino-5-oxopentanoate. Reaction R04109.
3. (S)-4-Amino-5-oxopentanoate => 5-Aminolevulinate. Reaction R02272.
4. 5-Aminolevulinate => Porphobilinogen. Reaction R00036.
5. Porphobilinogen => Hydroxymethylbilane. 4 Porphobilinogen + H2O <=> Hydroxymethylbilane + 4 Ammonia (R00084, EC 2.5.1.61). Catalysed by hydroxymethylbilane synthase: A11S_417.
6. Hydroxymethylbilane => Uroporphyrinogen III. Hydroxymethylbilane <=> Uroporphyrinogen III + H2O (R03165, EC 4.2.1.75). Catalysed by uroporphyrinogen-III synthase: A11S_418.
7. Uroporphyrinogen III => Coproporphyrinogen III. Uroporphyrinogen III <=> Coproporphyrinogen III + 4 CO2 (R03197, EC 4.1.1.37). Catalysed by uroporphyrinogen decarboxylase: A11S_1.
8. Coproporphyrinogen III => Protoporphyrinogen IX. Coproporphyrinogen III + Oxygen <=> Protoporphyrinogen IX + 2 CO2 + 2 H2O (R03220, EC 1.3.3.3). Catalysed by coproporphyrinogen III oxidase: A11S_1598. Alternatively: Coproporphyrinogen III + 2 S-Adenosyl-L-methionine <=> Protoporphyrinogen IX + 2 CO2 + 2 L-Methionine + 2 5'-Deoxyadenosine (R06895, EC 1.3.98.3). Catalysed by oxygen-independent coproporphyrinogen III oxidase: A11S_834.
9. Protoporphyrinogen IX => Protoporphyrin. Protoporphyrinogen IX + 3 Acceptor <=> Protoporphyrin + 3 Reduced acceptor (R12605, EC 1.3.99.-). Catalysed by protoporphyrinogen IX oxidase: A11S_3.
10. Protoporphyrin => Heme. Protoporphyrin + Fe2+ <=> Heme + 2 H+ (R00310, EC 4.98.1.1). Catalysed by protoporphyrin/coproporphyrin ferrochelatase: A11S_2.

De novo pyrimidine biosynthesis, glutamine (+ PRPP) => UMP (module M00051, partly present)
1. L-Glutamine => Carbamoyl phosphate. 2 ATP + L-Glutamine + HCO3- + H2O <=> 2 ADP + Orthophosphate + L-Glutamate + Carbamoyl phosphate (R00575, EC 6.3.5.5). Catalysed by carbamoyl-phosphate synthase large subunit: A11S_1514; carbamoyl-phosphate synthase small subunit: A11S_1512.
2. Carbamoyl phosphate => N-Carbamoyl-L-aspartate. Carbamoyl phosphate + L-Aspartate <=> Orthophosphate + N-Carbamoyl-L-aspartate (R01397, EC 2.1.3.2). Catalysed by aspartate carbamoyltransferase catalytic subunit: A11S_1852.
3. N-Carbamoyl-L-aspartate => (S)-Dihydroorotate. (S)-Dihydroorotate + H2O <=> N-Carbamoyl-L-aspartate (R01993, EC 3.5.2.3). Catalysed by dihydroorotase: A11S_151.
4. (S)-Dihydroorotate => Orotate. (S)-Dihydroorotate + Quinone <=> Orotate + Hydroquinone (R01868, EC 1.3.5.2). Catalysed by dihydroorotate dehydrogenase: A11S_656.
5. Orotate + 5-Phospho-alpha-D-ribose 1-diphosphate => Orotidine 5'-phosphate. Orotidine 5'-phosphate + Diphosphate <=> Orotate + 5-Phospho-alpha-D-ribose 1-diphosphate (R01870, EC 2.4.2.10). Catalysed by orotate phosphoribosyltransferase: A11S_1768.
6. Orotidine 5'-phosphate => UMP. Orotidine 5'-phosphate <=> UMP + CO2 (R00965, EC 4.1.1.23). Catalysed by orotidine-5'-phosphate decarboxylase: A11S_139.

Ubiquinone biosynthesis, O2-independent, prokaryotes, chorismate (+ polyprenyl-PP) => ubiquinol (module M00989, partly present)
1. Chorismate <=> 4-Hydroxybenzoate. Reaction R01302.
2. 4-Hydroxybenzoate + all-trans-Polyprenyl diphosphate => 4-Hydroxy-3-polyprenylbenzoate. all-trans-Polyprenyl diphosphate + 4-Hydroxybenzoate <=> 4-Hydroxy-3-polyprenylbenzoate + Diphosphate (R05000, EC 2.5.1.39). Catalysed by 4-hydroxybenzoate polyprenyltransferase: A11S_257.
3. 4-Hydroxy-3-polyprenylbenzoate => 2-Polyprenylphenol. Reaction R04985.
4. 2-Polyprenylphenol => 2-Polyprenyl-6-hydroxyphenol. 2-Polyprenylphenol + Prephenate + Acceptor <=> 2-Polyprenyl-6-hydroxyphenol + Phenylpyruvate + CO2 + Reduced acceptor (R13439, EC 1.97.1.15). Catalysed by 2-(all-trans-polyprenyl)phenol 6-hydroxylase (prephenate) UbiU: A11S_850; 2-(all-trans-polyprenyl)phenol 6-hydroxylase (prephenate) UbiV: A11S_849.
5. 2-Polyprenyl-6-hydroxyphenol => 2-Polyprenyl-6-methoxyphenol. 2-Polyprenyl-6-hydroxyphenol + S-Adenosyl-L-methionine <=> 2-Polyprenyl-6-methoxyphenol + S-Adenosyl-L-homocysteine (R08769, EC 2.1.1.222). Catalysed by 2-polyprenyl-6-hydroxyphenyl methylase / 3-demethylubiquinone-9 3-methyltransferase: A11S_1370.
6. 2-Polyprenyl-6-methoxyphenol => 2-Methoxy-6-all-trans-polyprenyl-1,4-benzoquinol. 2-Polyprenyl-6-methoxyphenol + Prephenate + Acceptor <=> 2-Methoxy-6-all-trans-polyprenyl-1,4-benzoquinol + Phenylpyruvate + CO2 + Reduced acceptor (R13440, EC 1.97.1.15). Catalysed by 2-(all-trans-polyprenyl)phenol 6-hydroxylase (prephenate) UbiU: A11S_850; 2-(all-trans-polyprenyl)phenol 6-hydroxylase (prephenate) UbiV: A11S_849.
7. 2-Methoxy-6-all-trans-polyprenyl-1,4-benzoquinol => 5-Methoxy-2-methyl-3-(all-trans-polyprenyl)benzene-1,4-diol. S-Adenosyl-L-methionine + 2-Methoxy-6-all-trans-polyprenyl-1,4-benzoquinol <=> S-Adenosyl-L-homocysteine + 5-Methoxy-2-methyl-3-(all-trans-polyprenyl)benzene-1,4-diol (R09737, EC 2.1.1.201). Catalysed by demethylmenaquinone methyltransferase / 2-methoxy-6-polyprenyl-1,4-benzoquinol methylase: A11S_877.
8. 5-Methoxy-2-methyl-3-(all-trans-polyprenyl)benzene-1,4-diol => 3-Demethylubiquinol. 5-Methoxy-2-methyl-3-(all-trans-polyprenyl)benzene-1,4-diol + Prephenate + Acceptor <=> 3-Demethylubiquinol + Phenylpyruvate + CO2 + Reduced acceptor (R13441, EC 1.97.1.15). Catalysed by 2-(all-trans-polyprenyl)phenol 6-hydroxylase (prephenate) UbiU: A11S_850; 2-(all-trans-polyprenyl)phenol 6-hydroxylase (prephenate) UbiV: A11S_849.
9. 3-Demethylubiquinol => Ubiquinol. S-Adenosyl-L-methionine + 3-Demethylubiquinol <=> S-Adenosyl-L-homocysteine + Ubiquinol (R12657, EC 2.1.1.64). Catalysed by 2-polyprenyl-6-hydroxyphenyl methylase / 3-demethylubiquinone-9 3-methyltransferase: A11S_1370.

C1-unit interconversion, prokaryotes (module M00140, partly present)
1. Tetrahydrofolate => 5,10-Methylenetetrahydrofolate. 5,10-Methylenetetrahydrofolate + Glycine + H2O <=> Tetrahydrofolate + L-Serine (R00945, EC 2.1.2.1). Catalysed by glycine hydroxymethyltransferase: A11S_950.
2. 5,10-Methylenetetrahydrofolate <=> 5,10-Methenyltetrahydrofolate. 5,10-Methylenetetrahydrofolate + NADP+ <=> 5,10-Methenyltetrahydrofolate + NADPH (R01220, EC 1.5.1.5). Catalysed by methylenetetrahydrofolate dehydrogenase (NADP+) / methenyltetrahydrofolate cyclohydrolase: A11S_1735.
3. 5,10-Methenyltetrahydrofolate <=> 10-Formyltetrahydrofolate. 5,10-Methenyltetrahydrofolate + H2O <=> 10-Formyltetrahydrofolate + H+ (R01655, EC 3.5.4.9). Catalysed by methylenetetrahydrofolate dehydrogenase (NADP+) / methenyltetrahydrofolate cyclohydrolase: A11S_1735.
4. 10-Formyltetrahydrofolate => Tetrahydrofolate. Reaction R00943.

Lipoic acid biosynthesis, plants and bacteria, octanoyl-ACP => dihydrolipoyl-E2/H (module M00881, partly present)
1. Octanoyl-[acp] => [Lipoyl-carrier protein E2]-N6-octanoyl-L-lysine. Reaction R12427.
2. [Lipoyl-carrier protein E2]-N6-octanoyl-L-lysine => Enzyme N6-(dihydrolipoyl)lysine. [Lipoyl-carrier protein E2]-N6-octanoyl-L-lysine + [Fe-S] cluster scaffold protein carrying a [4Fe-4S]2+ cluster + 2 S-Adenosyl-L-methionine + 2 Reduced [2Fe-2S] ferredoxin + 8 H+ <=> Enzyme N6-(dihydrolipoyl)lysine + [Fe-S] cluster scaffold protein + 2 Hydrogen sulfide + 4 Fe2+ + 2 L-Methionine + 2 5'-Deoxyadenosine + 2 Oxidized [2Fe-2S] ferredoxin (R12423, EC 2.8.1.8). Catalysed by lipoyl synthase: A11S_1223.
3. From the substrate of step 1: Octanoyl-[acp] => [Glycine cleavage system H]-N6-octanoyl-L-lysine. Reaction R12428.
4. [Glycine cleavage system H]-N6-octanoyl-L-lysine => Dihydrolipoylprotein. [Glycine cleavage system H]-N6-octanoyl-L-lysine + [Fe-S] cluster scaffold protein carrying a [4Fe-4S]2+ cluster + 2 S-Adenosyl-L-methionine + 2 Reduced [2Fe-2S] ferredoxin + 8 H+ <=> Dihydrolipoylprotein + [Fe-S] cluster scaffold protein + 2 Hydrogen sulfide + 4 Fe2+ + 2 L-Methionine + 2 5'-Deoxyadenosine + 2 Oxidized [2Fe-2S] ferredoxin (R12424, EC 2.8.1.8). Catalysed by lipoyl synthase: A11S_1223.

Further reactions
- 1,4-Dihydroxy-2-naphthoyl-CoA => 1,4-Dihydroxy-2-naphthoate. 1,4-Dihydroxy-2-naphthoyl-CoA + H2O <=> 1,4-Dihydroxy-2-naphthoate + CoA (R07262, EC 3.1.2.28). Catalysed by 1,4-dihydroxy-2-naphthoyl-CoA hydrolase: A11S_811.
- Hydrogenobyrinate a,c diamide => Cob(II)yrinate a,c diamide. Hydrogenobyrinate a,c diamide + Cobalt ion + ATP + H2O <=> Cob(II)yrinate a,c diamide + Orthophosphate + ADP + H+ (R05227, EC 6.6.1.2). Catalysed by cobaltochelatase CobS: A11S_1406; cobaltochelatase CobT: A11S_1408.
- Malonyl-[acp] methyl ester => 3-Ketoglutaryl-[acp] methyl ester. Malonyl-[acp] methyl ester + Malonyl-[acyl-carrier protein] <=> 3-Ketoglutaryl-[acp] methyl ester + CO2 + Acyl-carrier protein (R10115, EC 2.3.1.179, 2.3.1.41). Catalysed by 3-oxoacyl-[acyl-carrier-protein] synthase I: A11S_1063; 3-oxoacyl-[acyl-carrier-protein] synthase II: A11S_2263.
- 3-Hydroxyglutaryl-[acp] methyl ester => Enoylglutaryl-[acp] methyl ester. 3-Hydroxyglutaryl-[acp] methyl ester <=> Enoylglutaryl-[acp] methyl ester + H2O (R10117, EC 4.2.1.59). Catalysed by 3-hydroxyacyl-[acyl-carrier-protein] dehydratase: A11S_1260.
- Glutaryl-[acp] methyl ester => 3-Ketopimeloyl-[acp] methyl ester. Glutaryl-[acp] methyl ester + Malonyl-[acyl-carrier protein] <=> 3-Ketopimeloyl-[acp] methyl ester + CO2 + Acyl-carrier protein (R10119, EC 2.3.1.179, 2.3.1.41). Catalysed by 3-oxoacyl-[acyl-carrier-protein] synthase I: A11S_1063; 3-oxoacyl-[acyl-carrier-protein] synthase II: A11S_2263.
- 3-Hydroxypimeloyl-[acp] methyl ester => Enoylpimeloyl-[acp] methyl ester. 3-Hydroxypimeloyl-[acp] methyl ester <=> Enoylpimeloyl-[acp] methyl ester + H2O (R10121, EC 4.2.1.59). Catalysed by 3-hydroxyacyl-[acyl-carrier-protein] dehydratase: A11S_1260.
- Riboflavin => FMN. ATP + Riboflavin <=> ADP + FMN (R00549, EC 2.7.1.26). Catalysed by riboflavin kinase / FMN adenylyltransferase: A11S_2009.
- FMN => FAD. ATP + FMN <=> Diphosphate + FAD (R00161, EC 2.7.7.2). Catalysed by riboflavin kinase / FMN adenylyltransferase: A11S_2009.
- Demethylmenaquinol => Menaquinol. Demethylmenaquinol + S-Adenosyl-L-methionine <=> Menaquinol + S-Adenosyl-L-homocysteine (R09736, EC 2.1.1.163). Catalysed by demethylmenaquinone methyltransferase / 2-methoxy-6-polyprenyl-1,4-benzoquinol methylase: A11S_877.
- Adenosyl cobyrinate hexaamide => Adenosyl cobinamide. ATP + Adenosyl cobyrinate hexaamide + (R)-1-Aminopropan-2-ol <=> ADP + Orthophosphate + Adenosyl cobinamide (R07302, EC 6.3.1.10). Catalysed by adenosylcobinamide-phosphate synthase: A11S_1027.
- Adenosyl cobyrinate hexaamide => Adenosyl cobinamide phosphate. Adenosyl cobyrinate hexaamide + D-1-Aminopropan-2-ol O-phosphate + ATP <=> Adenosyl cobinamide phosphate + ADP + Orthophosphate (R06529, EC 6.3.1.10). Catalysed by adenosylcobinamide-phosphate synthase: A11S_1027.
- Coproporphyrin III => Fe-coproporphyrin III. Fe-coproporphyrin III + 2 H+ <=> Coproporphyrin III + Fe2+ (R11329, EC 4.99.1.9). Catalysed by protoporphyrin/coproporphyrin ferrochelatase: A11S_2.
- L-Tryptophan => L-Formylkynurenine. L-Tryptophan + Oxygen <=> L-Formylkynurenine (R00678, EC 1.13.11.11, 1.13.11.52). Catalysed by tryptophan 2,3-dioxygenase: A11S_1434; indoleamine 2,3-dioxygenase: A11S_2397.
- Nicotinate D-ribonucleotide => Deamino-NAD+. ATP + Nicotinate D-ribonucleotide <=> Diphosphate + Deamino-NAD+ (R03005, EC 2.7.7.18). Catalysed by nicotinate-nucleotide adenylyltransferase: A11S_1148.
- Deamino-NAD+ => NAD+. ATP + Deamino-NAD+ + Ammonia <=> AMP + Diphosphate + NAD+ (R00189, EC 6.3.1.5). Catalysed by NAD+ synthase: A11S_1496.
- Glycine => 5-Aminolevulinate. Succinyl-CoA + Glycine <=> 5-Aminolevulinate + CoA + CO2 (R00830, EC 2.3.1.37). Catalysed by 5-aminolevulinate synthase: A11S_699.
- Dihydropteroate => Dihydrofolate. ATP + Dihydropteroate + L-Glutamate <=> ADP + Orthophosphate + Dihydrofolate (R02237, EC 6.3.2.12, 6.3.2.17). Catalysed by dihydrofolate synthase / folylpolyglutamate synthase: A11S_135.
- Dihydrofolate <=> Tetrahydrofolate. Tetrahydrofolate + NAD+ <=> Dihydrofolate + NADH + H+ (R00936, EC 1.5.1.3). Catalysed by dihydrofolate reductase: A11S_390.
- Dihydrofolate <=> Tetrahydrofolate. Tetrahydrofolate + NADP+ <=> Dihydrofolate + NADPH + H+ (R00939, EC 1.5.1.3). Catalysed by dihydrofolate reductase: A11S_390.
- D-Glucose 1-phosphate => UDP-glucose. UTP + D-Glucose 1-phosphate <=> Diphosphate + UDP-glucose (R00289, EC 2.7.7.9). Catalysed by UTP--glucose-1-phosphate uridylyltransferase: A11S_631.
- 2-Oxo-3-hydroxy-4-phosphobutanoate <=> O-Phospho-4-hydroxy-L-threonine. O-Phospho-4-hydroxy-L-threonine + 2-Oxoglutarate <=> 2-Oxo-3-hydroxy-4-phosphobutanoate + L-Glutamate (R05085, EC 2.6.1.52). Catalysed by phosphoserine aminotransferase: A11S_93.
- Pyridoxine phosphate => Pyridoxal phosphate. Pyridoxine phosphate + Oxygen <=> Hydrogen peroxide + Pyridoxal phosphate (R00278, EC 1.4.3.5). Catalysed by pyridoxamine 5'-phosphate oxidase: A11S_709.
- Pantetheine 4'-phosphate => Dephospho-CoA. ATP + Pantetheine 4'-phosphate <=> Diphosphate + Dephospho-CoA (R03035, EC 2.7.7.3). Catalysed by pantetheine-phosphate adenylyltransferase: A11S_1549.
- L-Valine <=> 3-Methyl-2-oxobutanoic acid. L-Valine + 2-Oxoglutarate <=> 3-Methyl-2-oxobutanoic acid + L-Glutamate (R01214, EC 2.6.1.42). Catalysed by branched-chain amino acid aminotransferase: A11S_904.
- Dephospho-CoA => CoA. ATP + Dephospho-CoA <=> ADP + CoA (R00130, EC 2.7.1.24). Catalysed by dephospho-CoA kinase: A11S_2407.
- GTP => (8S)-3',8-Cyclo-7,8-dihydroguanosine 5'-triphosphate. GTP + S-Adenosyl-L-methionine + Reduced acceptor <=> (8S)-3',8-Cyclo-7,8-dihydroguanosine 5'-triphosphate + 5'-Deoxyadenosine + L-Methionine + Acceptor (R09394, EC 4.1.99.22). Catalysed by GTP 3',8-cyclase: A11S_838.
- (8S)-3',8-Cyclo-7,8-dihydroguanosine 5'-triphosphate => Precursor Z. (8S)-3',8-Cyclo-7,8-dihydroguanosine 5'-triphosphate + H2O <=> Precursor Z + Diphosphate (R11372, EC 4.6.1.17). Catalysed by cyclic pyranopterin monophosphate synthase: A11S_839.
- Adenylated molybdopterin => Molybdoenzyme molybdenum cofactor. Adenylated molybdopterin + Molybdate <=> Molybdoenzyme molybdenum cofactor + AMP + H2O (R09735, EC 2.10.1.1). Catalysed by molybdopterin molybdotransferase: A11S_826.
- 3-Aminopropanal => beta-Alanine. 3-Aminopropanal + NAD+ + H2O <=> beta-Alanine + NADH + H+ (R00904, EC 1.2.1.3). Catalysed by aldehyde dehydrogenase (NAD+): A11S_1412.
- Heme => Heme O. Heme + H2O + trans,trans-Farnesyl diphosphate <=> Heme O + Diphosphate (R07411, EC 2.5.1.141). Catalysed by heme o synthase: A11S_242.
- Heme O => Heme A. Heme O + H2O + 2 Acceptor <=> Heme A + 2 Reduced acceptor (R07412, EC 1.17.99.9). Catalysed by heme a synthase: A11S_346.
- NAD+ => NADP+. ATP + NAD+ <=> ADP + NADP+ (R00104, EC 2.7.1.23). Catalysed by NAD+ kinase: A11S_1769.
- Dihydrofolate <=> Folate. Dihydrofolate + NAD+ <=> Folate + NADH + H+ (R02235, EC 1.5.1.3). Catalysed by dihydrofolate reductase: A11S_390.
- Folate => Tetrahydrofolate. Tetrahydrofolate + 2 NAD+ <=> Folate + 2 NADH + 2 H+ (R00937, EC 1.5.1.3). Catalysed by dihydrofolate reductase: A11S_390.
- Tetrahydrofolate <=> THF-L-glutamate. ATP + Tetrahydrofolate + L-Glutamate <=> ADP + Orthophosphate + THF-L-glutamate (R00942, EC 6.3.2.17). Catalysed by dihydrofolate synthase / folylpolyglutamate synthase: A11S_135.
- Folate => Tetrahydrofolate. Tetrahydrofolate + 2 NADP+ <=> Folate + 2 NADPH + 2 H+ (R00940, EC 1.5.1.3). Catalysed by dihydrofolate reductase: A11S_390.
- Dihydrofolate <=> Folate. Dihydrofolate + NADP+ <=> Folate + NADPH + H+ (R02236, EC 1.5.1.3). Catalysed by dihydrofolate reductase: A11S_390.
- Enzyme N6-(dihydrolipoyl)lysine <=> Enzyme N6-(lipoyl)lysine. Enzyme N6-(dihydrolipoyl)lysine + NAD+ <=> Enzyme N6-(lipoyl)lysine + NADH + H+ (R07618, EC 1.8.1.4). Catalysed by dihydrolipoyl dehydrogenase: A11S_1228, A11S_578.
- L-Methionine => S-Adenosyl-L-methionine. Orthophosphate + Diphosphate + S-Adenosyl-L-methionine <=> ATP + L-Methionine + H2O (R00177, EC 2.5.1.6). Catalysed by S-adenosylmethionine synthetase: A11S_1083.
- Nicotinate => Nicotinate D-ribonucleotide. Nicotinate D-ribonucleotide + Diphosphate + ADP + Orthophosphate <=> Nicotinate + 5-Phospho-alpha-D-ribose 1-diphosphate + ATP + H2O + H+ (R01724, EC 6.3.4.21). Catalysed by nicotinate phosphoribosyltransferase: A11S_1495.
- 3-(4-Hydroxyphenyl)pyruvate => Homogentisate. 3-(4-Hydroxyphenyl)pyruvate + Oxygen <=> Homogentisate + CO2 (R02521, EC 1.13.11.27). Catalysed by 4-hydroxyphenylpyruvate dioxygenase: A11S_266.
- 7,8-Dihydrobiopterin => Tetrahydrobiopterin. Tetrahydrobiopterin + NADP+ <=> 7,8-Dihydrobiopterin + NADPH + H+ (R11765, EC 1.5.1.3). Catalysed by dihydrofolate reductase: A11S_390.
- THF-polyglutamate <=> THF-polyglutamate. ATP + THF-polyglutamate(n) + L-Glutamate <=> ADP + Orthophosphate + THF-polyglutamate(n+1) (R04241, EC 6.3.2.17). Catalysed by dihydrofolate synthase / folylpolyglutamate synthase: A11S_135.

Modules complete in this genome
- Adenine ribonucleotide biosynthesis, IMP => ADP,ATP (M00049)
- Pyrimidine ribonucleotide biosynthesis, UMP => UDP/UTP,CDP/CTP (M00052)
